One subsystem of AGORA2 Salmonella enterica subsp enterica serovar Montevideo str 531954, a genome-scale metabolic model of Salmonella enterica subsp enterica serovar Montevideo str 531954, version 2.01: 21 reactions and 37 genes.

1. Aminoacetone:Oxygen Oxidoreductase (Deaminating) (Flavin-Containing), EC 1.4.3.21, 1.4.3.4, 1.4.3.6
   ammonioacetone + Water + O2 => Hydrogen peroxide + methylglyoxal + Ammonium  (cytosol)
   Genes: WP_001094307.1
   Rhea 28189; KEGG R02529; MetaNetX MNXR95149

2. aspartate kinase, irreversible
   L-aspartate + ATP => 4-Phospho-L-aspartate + ADP  (cytosol)
   Genes: 745022.3.1.peg or 745022.3.894.peg or 745022.3.983.peg

3. aspartate-semialdehyde dehydrogenase, EC 1.2.1.11
   L-Aspartate 4-semialdehyde + Nicotinamide adenine dinucleotide phosphate + hydrogenphosphate <=> 4-Phospho-L-aspartate + proton + Nicotinamide adenine dinucleotide phosphate - reduced  (cytosol)
   Genes: 745022.3.3534_2.peg or 745022.3.356_2.peg
   MetaNetX MNXR832

4. Choline sulfate sulfohydrolase, EC 3.1.6.6
   Choline sulfate + Water => Choline + proton + sulfate  (cytosol)
   Genes: SEEM954_RS35655
   MetaNetX MNXR1156

5. choline dehydrogenase, EC 1.1.1.-, 1.1.1.1
   Choline + Nicotinamide adenine dinucleotide => betaine aldehyde + proton + Nicotinamide adenine dinucleotide - reduced  (cytosol)
   Genes: SEEM954_RS28075 or SEEM954_RS34980 or WP_000152572.1 or SEEM954_RS34080 or WP_000864935.1
   Rhea 33054; KEGG R08557; MetaNetX MNXR96697

6. homoserine dehydrogenase (NADH), EC 1.1.1.3
   L-homoserine + Nicotinamide adenine dinucleotide <=> L-Aspartate 4-semialdehyde + proton + Nicotinamide adenine dinucleotide - reduced  (cytosol)
   Genes: 745022.3.1_1.peg or 745022.3.894_1.peg
   MetaNetX MNXR3044

7. homoserine dehydrogenase (NADPH), EC 1.1.1.3
   L-homoserine + Nicotinamide adenine dinucleotide phosphate <=> L-Aspartate 4-semialdehyde + proton + Nicotinamide adenine dinucleotide phosphate - reduced  (cytosol)
   Genes: 745022.3.1.peg or 745022.3.894.peg
   MetaNetX MNXR3045

8. homoserine kinase, EC 2.7.1.39
   ATP + L-homoserine => ADP + proton + O-phosphonato-L-homoserine(2-)  (cytosol)
   Genes: 745022.3.2_6.peg
   Rhea 13988; KEGG R01771; MetaNetX MNXR100737

9. Threonine Synthase, EC 4.2.3.1
   Water + O-phosphonato-L-homoserine(2-) => hydrogenphosphate + L-threonine  (cytosol)
   Genes: 745022.3.3.peg
   KEGG R01466; MetaNetX MNXR104846

10. Threonine aldolase
   L-threonine => Acetaldehyde + Glycine  (cytosol)
   Genes: 745022.3.1919.peg

11. glycine-cleavage complex, EC 1.4.4.2
   Glycine + proton + Lipoylprotein => S-Aminomethyldihydrolipoylprotein + Carbon dioxide  (cytosol)
   Genes: SEEM954_RS41450
   MetaNetX MNXR55549

12. glycine cleavage complex, EC 2.1.2.10
   S-Aminomethyldihydrolipoylprotein + 5,6,7,8-Tetrahydrofolate => Dihydrolipolprotein + 5,10-Methylenetetrahydrofolate + Ammonium  (cytosol)
   Genes: (SEEM954_RS41455 and SEEM954_RS41460) or (SEEM954_RS39450 or WP_001028588.1)
   MetaNetX MNXR82977

13. glycine-cleavage complex, EC 1.8.1.4
   Dihydrolipolprotein + Nicotinamide adenine dinucleotide => proton + Lipoylprotein + Nicotinamide adenine dinucleotide - reduced  (cytosol)
   Genes: (SEEM954_RS41450 and SEEM954_RS41455) or unknown genes and SEEM954_RS41455) or WP_000972971.1
   MetaNetX MNXR2572

14. Glycine Hydroxymethyltransferase, Reversible, EC 2.1.2.1
   L-serine + 5,6,7,8-Tetrahydrofolate <=> Glycine + Water + 5,10-Methylenetetrahydrofolate  (cytosol)
   Genes: 745022.3.3723.peg
   Rhea 15484; KEGG R00945; MetaNetX MNXR100142

15. glycine C-acetyltransferase irreversible
   Acetyl-CoA + Glycine => L-2-amino-3-oxobutanoic acid + Coenzyme A  (cytosol)
   Genes: 745022.3.522_4.peg

16. L-threonine dehydrogenase, EC 1.1.1.103
   Nicotinamide adenine dinucleotide + L-threonine => L-2-amino-3-oxobutanoic acid + proton + Nicotinamide adenine dinucleotide - reduced  (cytosol)
   Genes: 745022.3.521.peg
   MetaNetX MNXR69968

17. L-Threonine Deaminase, EC 4.3.1.19
   L-threonine => 2-Oxobutanoate + Ammonium  (cytosol)
   Genes: 745022.3.707_3.peg or 745022.3.74_2.peg
   KEGG R00996; MetaNetX MNXR104714

18. O-carbamoyl-L-serine ammonia-lyase (decarboxylating; pyruvate-forming)
   Water + proton + O-Carbamoyl-L-serine <=> Carbon dioxide + 2 Ammonium + Pyruvate  (cytosol)
   Genes: WP_000624274.1 or WP_001543035.1 or WP_000626384.1

19. Phosphoserine Transaminase, EC 2.6.1.52
   3-phosphonatooxypyruvate(3-) + L-glutamate => 2-Oxoglutarate + O-Phospho-L-serine  (cytosol)
   Genes: 745022.3.1957_2.peg
   Rhea 14332; KEGG R04173; MetaNetX MNXR103225

20. Phosphoserine Phosphatase (L-Serine), EC 3.1.3.3
   Water + O-Phospho-L-serine => hydrogenphosphate + L-serine  (cytosol)
   Genes: 745022.3.1346_4.peg or 745022.3.1347_4.peg or 745022.3.3381_4.peg
   Rhea 21211; KEGG R00582; MetaNetX MNXR103260

21. d_Serine deaminase, EC 4.3.1.18
   D-serine => Ammonium + Pyruvate  (cytosol)
   Genes: WP_000428002.1 or SEEM954_RS24910
   MetaNetX MNXR84189

Subsystem: Glycine, serine, alanine, and threonine metabolism